One subsystem of 352_03182016 (cdanielmachado/kefir_paper), a genome-scale metabolic model of an organism or community that the file does not name: 60 reactions and 24 genes.
The model file names no subsystems; reactions are grouped by the subsystem or pathway that their identifiers have in BiGG, VMH, KEGG or MetaCyc, so a group may be only a fragment of its pathway.

1. 1,2 diacylglycerol transport via flipping (periplasm to cytoplasm, n-C12:0)
   1,2-Diacyl-sn-glycerol (didodecanoyl, n-C12:0) [periplasm] => 1,2-Diacyl-sn-glycerol (didodecanoyl, n-C12:0) [cytosol]

2. 1,2 diacylglycerol transport via flipping (periplasm to cytoplasm, n-C14:1)
   1,2-Diacyl-sn-glycerol (ditetradec-7-enoyl, n-C14:1) [periplasm] => 1,2-Diacyl-sn-glycerol (ditetradec-7-enoyl, n-C14:1) [cytosol]

3. 1,2 diacylglycerol transport via flipping (periplasm to cytoplasm, n-C16:1)
   1,2-Diacyl-sn-glycerol (dihexadec-9-enoyl, n-C16:1) [periplasm] => 1,2-Diacyl-sn-glycerol (dihexadec-9-enoyl, n-C16:1) [cytosol]

4. 2-Acyl-sn-glycero-3-phosphoethanolamine (n-C12:0) transporter via facilitated diffusion (periplasm)
   2-Acyl-sn-glycero-3-phosphoethanolamine (n-C12:0) [periplasm] => 2-Acyl-sn-glycero-3-phosphoethanolamine (n-C12:0) [cytosol]

5. 2-Acyl-sn-glycero-3-phosphoglycerol (n-C12:0) transporter via facilitated diffusion (periplasm)
   2-Acyl-sn-glycero-3-phosphoglycerol (n-C12:0) [periplasm] => 2-Acyl-sn-glycero-3-phosphoglycerol (n-C12:0) [cytosol]

6. 2-Acyl-sn-glycero-3-phosphoglycerol (n-C14:0) transporter via facilitated diffusion (periplasm)
   2-Acyl-sn-glycero-3-phosphoglycerol (n-C14:0) [periplasm] => 2-Acyl-sn-glycero-3-phosphoglycerol (n-C14:0) [cytosol]

7. 2-Acyl-sn-glycero-3-phosphoglycerol (n-C14:1) transporter via facilitated diffusion (periplasm)
   2-Acyl-sn-glycero-3-phosphoglycerol (n-C14:1) [periplasm] => 2-Acyl-sn-glycero-3-phosphoglycerol (n-C14:1) [cytosol]

8. 2-Acyl-sn-glycero-3-phosphoglycerol (n-C16:0) transporter via facilitated diffusion (periplasm)
   2-Acyl-sn-glycero-3-phosphoglycerol (n-C16:0) [periplasm] => 2-Acyl-sn-glycero-3-phosphoglycerol (n-C16:0) [cytosol]

9. 2-Acyl-sn-glycero-3-phosphoglycerol (n-C16:1) transporter via facilitated diffusion (periplasm)
   2-Acyl-sn-glycero-3-phosphoglycerol (n-C16:1) [periplasm] => 2-Acyl-sn-glycero-3-phosphoglycerol (n-C16:1) [cytosol]

10. 2-Acyl-sn-glycero-3-phosphoglycerol (n-C18:0) transporter via facilitated diffusion (periplasm)
   2-Acyl-sn-glycero-3-phosphoglycerol (n-C18:0) [periplasm] => 2-Acyl-sn-glycero-3-phosphoglycerol (n-C18:0) [cytosol]

11. 2-Acyl-sn-glycero-3-phosphoglycerol (n-C18:1) transporter via facilitated diffusion (periplasm)
   2-Acyl-sn-glycero-3-phosphoglycerol (n-C18:1) [periplasm] => 2-Acyl-sn-glycero-3-phosphoglycerol (n-C18:1) [cytosol]

12. Acetaldehyde reversible transport (periplasm)
   Acetaldehyde [periplasm] <=> Acetaldehyde [cytosol]
   Genes: none (spontaneous)

13. L-arabinose transport via proton antiport (periplasm)
   L-Arabinose [cytosol] + H+ [periplasm] => L-Arabinose [periplasm] + H+ [cytosol]
   Genes: PROKKA_00610

14. L-aspartate transport via ABC system (periplasm), EC 3.6.3.21
   L-Aspartate [periplasm] + ATP [cytosol] + H2O [cytosol] => ADP [cytosol] + L-Aspartate [cytosol] + H+ [cytosol] + Phosphate [cytosol]
   Genes: PROKKA_02508

15. L-aspartate uptake via facillitated diffusion
   L-Aspartate [periplasm] <=> L-Aspartate [cytosol]

16. Cellobiose transport via PEPPyr PTS
   Cellobiose [extracellular space] + Phosphoenolpyruvate [cytosol] => 6-Phospho-beta-D-glucosyl-(1,4)-D-glucose [cytosol] + Pyruvate [cytosol]
   Genes: (PROKKA_00906 and PROKKA_00907) or (PROKKA_00688 and PROKKA_00689 and PROKKA_00691 and PROKKA_00906 and PROKKA_00907)

17. L-Cysteinylglycine (Cys-Gly) transport via ABC system (periplasm)
   ATP [cytosol] + Cys Gly [periplasm] + H2O [cytosol] => ADP [cytosol] + Cys Gly [cytosol] + H+ [cytosol] + Phosphate [cytosol]
   Genes: PROKKA_01938 or PROKKA_01939

18. Copper transport via ABC system (periplasm), EC 3.6.3.4
   ATP [cytosol] + Copper [periplasm] + H2O [cytosol] => ADP [cytosol] + Copper [cytosol] + H+ [cytosol] + Phosphate [cytosol]
   Genes: PROKKA_01726

19. L-cysteine uptake via ABC system (periplasm), EC 3.6.3.21
   ATP [cytosol] + L-Cysteine [periplasm] + H2O [cytosol] => ADP [cytosol] + L-Cysteine [cytosol] + H+ [cytosol] + Phosphate [cytosol]
   Genes: PROKKA_01339 or (PROKKA_01339 and PROKKA_01340)

20. Ethanol reversible transport via diffusion (periplasm)
   Ethanol [periplasm] <=> Ethanol [cytosol]
   Genes: none (spontaneous)

21. Formaldehyde transport via diffusion (periplasm)
   Formaldehyde [periplasm] <=> Formaldehyde [cytosol]
   Genes: none (spontaneous)

22. Enterochelin transport2 via ABC system periplasm
   ATP [cytosol] + Enterochelin [cytosol] + H2O [cytosol] => ADP [cytosol] + Enterochelin [periplasm] + H+ [cytosol] + Phosphate [cytosol]
   Genes: PROKKA_00353 or PROKKA_00945

23. Sn-glycerol-3-phosphocholine transport via ABC system (periplasm)
   ATP [cytosol] + Sn-Glycero-3-phosphocholine [periplasm] + H2O [cytosol] => ADP [cytosol] + Sn-Glycero-3-phosphocholine [cytosol] + H+ [cytosol] + Phosphate [cytosol]

24. Sn-glycerol-3-phosphoethanolamine transport via ABC system (periplasm)
   ATP [cytosol] + Sn-Glycero-3-phosphoethanolamine [periplasm] + H2O [cytosol] => ADP [cytosol] + Sn-Glycero-3-phosphoethanolamine [cytosol] + H+ [cytosol] + Phosphate [cytosol]

25. Sn-glycerol-3-phosphoglycerol transport via ABC system (periplasm)
   ATP [cytosol] + Glycerophosphoglycerol [periplasm] + H2O [cytosol] => ADP [cytosol] + Glycerophosphoglycerol [cytosol] + H+ [cytosol] + Phosphate [cytosol]

26. Sn-glycerol-3-phosphoethanolamine transport via ABC system (periplasm)
   ATP [cytosol] + Sn-Glycero-3-phospho-1-inositol [periplasm] + H2O [cytosol] => ADP [cytosol] + Sn-Glycero-3-phospho-1-inositol [cytosol] + H+ [cytosol] + Phosphate [cytosol]

27. Sn-glycerol-3-phosphoserine transport via ABC system (periplasm)
   ATP [cytosol] + Glycerophosphoserine [periplasm] + H2O [cytosol] => ADP [cytosol] + Glycerophosphoserine [cytosol] + H+ [cytosol] + Phosphate [cytosol]

28. L-glutamate transport via ABC system (periplasm), EC 3.6.3.21
   ATP [cytosol] + L-Glutamate [periplasm] + H2O [cytosol] => ADP [cytosol] + L-Glutamate [cytosol] + H+ [cytosol] + Phosphate [cytosol]
   Genes: PROKKA_02508

29. H2O transport via diffusion (periplasm)
   H2O [periplasm] <=> H2O [cytosol]
   Genes: none (spontaneous)

30. Lactose transport via proton aniport (periplasm)
   H+ [periplasm] + Lactose [cytosol] => H+ [cytosol] + Lactose [periplasm]
   Genes: PROKKA_00610

31. L-methionine transport via ABC system (periplasm)
   ATP [cytosol] + H2O [cytosol] + L-Methionine [periplasm] => ADP [cytosol] + H+ [cytosol] + L-Methionine [cytosol] + Phosphate [cytosol]
   Genes: PROKKA_01374

32. Nickel transport out via antiport (periplasm)
   H+ [periplasm] + Potassium [periplasm] + Nickel [cytosol] => H+ [cytosol] + Potassium [cytosol] + Nickel [periplasm]
   Genes: PROKKA_00585

33. Oxalate:Formate antiporter (periplasm)
   Formate [cytosol] + Oxalate [periplasm] <=> Formate [periplasm] + Oxalate [cytosol]
   Genes: PROKKA_02818

34. Phosphatidate transport via ABC system (n-C12:0, periplasm)
   ATP [cytosol] + H2O [cytosol] + 1,2-didodecanoyl-sn-glycerol 3-phosphate [cytosol] => ADP [cytosol] + H+ [cytosol] + 1,2-didodecanoyl-sn-glycerol 3-phosphate [periplasm] + Phosphate [cytosol]
   Genes: PROKKA_00353 or PROKKA_00759

35. Phosphatidate transport via ABC system (n-C14:1, periplasm)
   ATP [cytosol] + H2O [cytosol] + 1,2-ditetradec-7-enoyl-sn-glycerol 3-phosphate [cytosol] => ADP [cytosol] + H+ [cytosol] + 1,2-ditetradec-7-enoyl-sn-glycerol 3-phosphate [periplasm] + Phosphate [cytosol]
   Genes: PROKKA_00759

36. Phosphatidate transport via ABC system (n-C16:1, periplasm)
   ATP [cytosol] + H2O [cytosol] + 1,2-dihexadec-9-enoyl-sn-glycerol 3-phosphate [cytosol] => ADP [cytosol] + H+ [cytosol] + 1,2-dihexadec-9-enoyl-sn-glycerol 3-phosphate [periplasm] + Phosphate [cytosol]
   Genes: PROKKA_00353 or PROKKA_00759

37. Phosphatidylethanolamine transport via ABC system (n-C12:0, periplasm)
   ATP [cytosol] + H2O [cytosol] + Phosphatidylethanolamine (didodecanoyl, n-C12:0) [cytosol] => ADP [cytosol] + H+ [cytosol] + Phosphatidylethanolamine (didodecanoyl, n-C12:0) [periplasm] + Phosphate [cytosol]
   Genes: PROKKA_00353 or PROKKA_00759

38. Phosphatidylglycerol transport via ABC system (n-C12:0, periplasm)
   ATP [cytosol] + H2O [cytosol] + Phosphatidylglycerol (didodecanoyl, n-C12:0) [cytosol] => ADP [cytosol] + H+ [cytosol] + Phosphatidylglycerol (didodecanoyl, n-C12:0) [periplasm] + Phosphate [cytosol]
   Genes: PROKKA_00353 or PROKKA_00759

39. Phosphatidylglycerol transport via ABC system (n-C14:0, periplasm)
   ATP [cytosol] + H2O [cytosol] + Phosphatidylglycerol (ditetradecanoyl, n-C14:0) [cytosol] => ADP [cytosol] + H+ [cytosol] + Phosphatidylglycerol (ditetradecanoyl, n-C14:0) [periplasm] + Phosphate [cytosol]
   Genes: PROKKA_00353 or PROKKA_00759

40. Phosphatidylglycerol transport via ABC system (n-C14:1, periplasm)
   ATP [cytosol] + H2O [cytosol] + Phosphatidylglycerol (ditetradec-7-enoyl, n-C14:1) [cytosol] => ADP [cytosol] + H+ [cytosol] + Phosphatidylglycerol (ditetradec-7-enoyl, n-C14:1) [periplasm] + Phosphate [cytosol]
   Genes: PROKKA_00353 or PROKKA_00759

41. Phosphatidylglycerol transport via ABC system (n-C16:0, periplasm)
   ATP [cytosol] + H2O [cytosol] + Phosphatidylglycerol (dihexadecanoyl, n-C16:0) [cytosol] => ADP [cytosol] + H+ [cytosol] + Phosphatidylglycerol (dihexadecanoyl, n-C16:0) [periplasm] + Phosphate [cytosol]
   Genes: PROKKA_00353 or PROKKA_00759

42. Phosphatidylglycerol transport via ABC system (n-C16:1, periplasm)
   ATP [cytosol] + H2O [cytosol] + Phosphatidylglycerol (dihexadec-9-enoyl, n-C16:1) [cytosol] => ADP [cytosol] + H+ [cytosol] + Phosphatidylglycerol (dihexadec-9-enoyl, n-C16:1) [periplasm] + Phosphate [cytosol]
   Genes: PROKKA_00353 or PROKKA_00759

43. Phosphatidylglycerol transport via ABC system (n-C18:0, periplasm)
   ATP [cytosol] + H2O [cytosol] + Phosphatidylglycerol (dioctadecanoyl, n-C18:0) [cytosol] => ADP [cytosol] + H+ [cytosol] + Phosphatidylglycerol (dioctadecanoyl, n-C18:0) [periplasm] + Phosphate [cytosol]
   Genes: PROKKA_00353 or PROKKA_00759

44. Phosphatidylglycerol transport via ABC system (n-C18:1, periplasm)
   ATP [cytosol] + H2O [cytosol] + Phosphatidylglycerol (dioctadec-11-enoyl, n-C18:1) [cytosol] => ADP [cytosol] + H+ [cytosol] + Phosphatidylglycerol (dioctadec-11-enoyl, n-C18:1) [periplasm] + Phosphate [cytosol]
   Genes: PROKKA_00353 or PROKKA_00759

45. L-phenylalanine reversible transport via proton symport (periplasm)
   H+ [periplasm] + L-Phenylalanine [periplasm] => H+ [cytosol] + L-Phenylalanine [cytosol]
   Genes: PROKKA_01768 or PROKKA_01959

46. D-ribose transport via ABC system (periplasm), EC 3.6.3.17
   ATP [cytosol] + H2O [cytosol] + D-Ribose [periplasm] => ADP [cytosol] + H+ [cytosol] + Phosphate [cytosol] + D-Ribose [cytosol]
   Genes: PROKKA_00275 or (PROKKA_00275 and PROKKA_01609)

47. Salmochelin S4 transport via ABC system periplasm
   ATP [cytosol] + H2O [cytosol] + Salmochelin-S4 [cytosol] => ADP [cytosol] + H+ [cytosol] + Phosphate [cytosol] + Salmochelin-S4 [periplasm]
   Genes: PROKKA_00353 or PROKKA_00945

48. L-tryptophan reversible transport via proton symport (periplasm)
   H+ [periplasm] + L-Tryptophan [periplasm] => H+ [cytosol] + L-Tryptophan [cytosol]
   Genes: PROKKA_01959

49. L-tyrosine reversible transport via proton symport (periplasm)
   H+ [periplasm] + L-Tyrosine [periplasm] => H+ [cytosol] + L-Tyrosine [cytosol]
   Genes: PROKKA_01768 or PROKKA_01959

50. Zinc transport out via antiport (periplasm)
   H+ [periplasm] + Potassium [periplasm] + Zinc [cytosol] => H+ [cytosol] + Potassium [cytosol] + Zinc [periplasm]
   Genes: PROKKA_00585

51. Choline transport via ABC system (periplasm)
   ATP [cytosol] + Choline [periplasm] + H2O [cytosol] => ADP [cytosol] + Choline [cytosol] + H+ [cytosol] + Phosphate [cytosol]
   Genes: PROKKA_01367

52. Choline transport via proton antiport (periplasm)
   Choline [cytosol] + H+ [periplasm] => Choline [periplasm] + H+ [cytosol]

53. D-arabinose transport via ABC system (periplasm)
   D Arabinose [periplasm] + ATP [cytosol] + H2O [cytosol] => ADP [cytosol] + D Arabinose [cytosol] + H+ [cytosol] + Phosphate [cytosol]

54. D-arabinose transport via proton antiport (periplasm)
   D Arabinose [cytosol] + H+ [periplasm] => D Arabinose [periplasm] + H+ [cytosol]
   Genes: PROKKA_00610

55. Glycine betaine transport via ABC system (periplasm)
   ATP [cytosol] + Glycine betaine [periplasm] + H2O [cytosol] => ADP [cytosol] + Glycine betaine [cytosol] + H+ [cytosol] + Phosphate [cytosol]
   Genes: PROKKA_01367

56. Glycine betaine transport via proton antiport (periplasm)
   Glycine betaine [cytosol] + H+ [periplasm] => Glycine betaine [periplasm] + H+ [cytosol]

57. Glutathione export via ABC system (cytoplasm to periplasm)
   ATP [cytosol] + Reduced glutathione [cytosol] + H2O [cytosol] => ADP [cytosol] + Reduced glutathione [periplasm] + H+ [cytosol] + Phosphate [cytosol]
   Genes: PROKKA_00354

58. Reduced glutathione via ABC system (periplasm)
   ATP [cytosol] + Reduced glutathione [periplasm] + H2O [cytosol] => ADP [cytosol] + Reduced glutathione [cytosol] + H+ [cytosol] + Phosphate [cytosol]
   Genes: PROKKA_01939

59. Melibiose transport in via symport (periplasm)
   H+ [periplasm] + Melibiose [periplasm] => H+ [cytosol] + Melibiose [cytosol]

60. Melibiose transport in via antiport (periplasm)
   H+ [periplasm] + Melibiose [cytosol] => H+ [cytosol] + Melibiose [periplasm]
   Genes: PROKKA_00610

Subsystem: Transport, Inner Membrane